Metabolic pathways - Python bivittatus (Burmese python) (part 7 of 14)
KEGG pathway pbi01100
Organism: Python bivittatus (Burmese python) (Eukaryotes > Animals > Reptiles > Squamata)
Genes are placed on KEGG's reference pathway by orthology. The organism may not use every step.

[C21-Steroid hormone biosynthesis, progesterone => corticosterone/aldosterone (module M00108, partly present)]
Step 3: Corticosterone <=> 18-Hydroxycorticosterone. Reaction R03262. No gene is listed for this step.
Step 4: 18-Hydroxycorticosterone <=> Aldosterone. Reaction R03263. No gene is listed for this step.

[Creatine pathway (module M00047, partly present)]
Step 1: L-Arginine <=> Guanidinoacetate. L-Arginine + Glycine <=> L-Ornithine + Guanidinoacetate (R00565, EC 2.1.4.1). Catalysed by glycine amidinotransferase: GATM (103064593).
Step 2: Guanidinoacetate <=> Creatine. Reaction R01883. No gene is listed for this step.
Step 3: Creatine <=> Phosphocreatine. ATP + Creatine <=> ADP + Phosphocreatine (R01881, EC 2.7.3.2). Catalysed by creatine kinase: CKMT2 (103061725), CKMT1A (103062242), CKB (103068026); creatine kinase M-type: CKM (103067547).
Step 4: Phosphocreatine <=> Creatinine. Phosphocreatine <=> Creatinine + Orthophosphate (R07420). Non-enzymatic.

[Conjugated bile acid biosynthesis, cholate => taurocholate/glycocholate (module M00106, partly present)]
Step 1: Cholic acid <=> Choloyl-CoA. Reaction R02794. No gene is listed for this step.
Step 2: Choloyl-CoA <=> Taurocholate. Choloyl-CoA + Taurine <=> CoA + Taurocholate (R03720, EC 2.3.1.65). Catalysed by bile acid-CoA:amino acid N-acyltransferase: BAAT.
Step 3: From the product of step 1: Choloyl-CoA <=> Glycocholate. Choloyl-CoA + Glycine <=> CoA + Glycocholate (R03718, EC 2.3.1.65). Catalysed by bile acid-CoA:amino acid N-acyltransferase: BAAT.

[Phosphatidylethanolamine (PE) biosynthesis, PA => PS => PE (module M00093, partly present)]
Step 1: Phosphatidate <=> CDP-diacylglycerol. CTP + Phosphatidate <=> Diphosphate + CDP-diacylglycerol (R01799, EC 2.7.7.41). Catalysed by phosphatidate cytidylyltransferase: CDS2 (103056616), CDS1 (103060758).
Step 2: CDP-diacylglycerol <=> Phosphatidylserine. Reaction R01800. No gene is listed for this step.
Step 3: Phosphatidylserine <=> Phosphatidylethanolamine. Phosphatidylserine <=> Phosphatidylethanolamine + CO2 (R02055, EC 4.1.1.65). Catalysed by phosphatidylserine decarboxylase: PISD (103053222).

[Further reactions]
- Obtusifoliol <=> 4alpha-Methyl-5alpha-ergosta-8,14,24(28)-trien-3beta-ol. Obtusifoliol + 3 [Reduced NADPH---hemoprotein reductase] + 3 Oxygen <=> 4alpha-Methyl-5alpha-ergosta-8,14,24(28)-trien-3beta-ol + Formate + 3 [Oxidized NADPH---hemoprotein reductase] + 4 H2O (R05731, EC 1.14.14.154). Catalysed by sterol 14alpha-demethylase: CYP51A1.
- 4alpha-Methyl-5alpha-ergosta-8,14,24(28)-trien-3beta-ol <=> 4alpha-Methylfecosterol. 4alpha-Methyl-5alpha-ergosta-8,14,24(28)-trien-3beta-ol + NADPH + H+ <=> 4alpha-Methylfecosterol + NADP+ (R07483, EC 1.3.1.70). Catalysed by Delta14-sterol reductase: TM7SF2.
- 4alpha-Methylfecosterol <=> 24-Methylenelophenol (R07484, EC 5.3.3.5). Catalysed by cholestenol Delta-isomerase: EBP.
- Delta7-Avenasterol <=> 5-Dehydroavenasterol. Delta7-Avenasterol + 2 Ferrocytochrome b5 + Oxygen + 2 H+ <=> 5-Dehydroavenasterol + 2 Ferricytochrome b5 + 2 H2O (R07486, EC 1.14.19.20). Catalysed by Delta7-sterol 5-desaturase: SC5D.
- 5-Dehydroavenasterol <=> Isofucosterol (R07487, EC 1.3.1.21). Catalysed by 7-dehydrocholesterol reductase: DHCR7.
- Isofucosterol <=> beta-Sitosterol. Isofucosterol + NADPH + H+ <=> beta-Sitosterol + NADP+ (R07488, EC 1.3.1.-). Catalysed by Delta24-sterol reductase: DHCR24.
- Episterol <=> 5-Dehydroepisterol. Episterol + 2 Ferrocytochrome b5 + Oxygen + 2 H+ <=> 5-Dehydroepisterol + 2 Ferricytochrome b5 + 2 H2O (R07491, EC 1.14.19.20). Catalysed by Delta7-sterol 5-desaturase: SC5D.
- 5-Dehydroepisterol <=> 24-Methylenecholesterol (R07492, EC 1.3.1.21). Catalysed by 7-dehydrocholesterol reductase: DHCR7.
- 24-Methylenecholesterol <=> Campesterol. 24-Methylenecholesterol + NADPH + H+ <=> Campesterol + NADP+ (R07493, EC 1.3.1.-). Catalysed by Delta24-sterol reductase: DHCR24.
- (3S)-Citramalyl-CoA <=> Acetyl-CoA + Pyruvate (R00237, EC 4.1.3.25). Catalysed by (S)-citramalyl-CoA lyase: CLYBL (103054680).
- OPC8-CoA <=> trans-2-Enoyl-OPC8-CoA. OPC8-CoA + FAD <=> trans-2-Enoyl-OPC8-CoA + FADH2 (R07888, EC 1.3.3.6). Catalysed by acyl-CoA oxidase: ACOX1, ACOX3.
- 3-Oxo-OPC8-CoA <=> OPC6-CoA. OPC6-CoA + Acetyl-CoA <=> CoA + 3-Oxo-OPC8-CoA (R07891, EC 2.3.1.16). Catalysed by acetyl-CoA acyltransferase 1: ACAA1.
- OPC6-CoA <=> trans-2-Enoyl-OPC6-CoA. OPC6-CoA + FAD <=> trans-2-Enoyl-OPC6-CoA + FADH2 (R07892, EC 1.3.3.6). Catalysed by acyl-CoA oxidase: ACOX1, ACOX3.
- 3-Oxo-OPC6-CoA <=> OPC4-CoA. OPC4-CoA + Acetyl-CoA <=> CoA + 3-Oxo-OPC6-CoA (R07895, EC 2.3.1.16). Catalysed by acetyl-CoA acyltransferase 1: ACAA1.
- OPC4-CoA <=> trans-2-Enoyl-OPC4-CoA. OPC4-CoA + FAD <=> trans-2-Enoyl-OPC4-CoA + FADH2 (R07896, EC 1.3.3.6). Catalysed by acyl-CoA oxidase: ACOX1, ACOX3.
- 3-Oxo-OPC4-CoA <=> (+)-7-Isojasmonic acid CoA. (+)-7-Isojasmonic acid CoA + Acetyl-CoA <=> CoA + 3-Oxo-OPC4-CoA (R07899, EC 2.3.1.16). Catalysed by acetyl-CoA acyltransferase 1: ACAA1.
- Pyruvate <=> Oxaloacetate. ATP + Pyruvate + HCO3- <=> ADP + Orthophosphate + Oxaloacetate (R00344, EC 6.4.1.1). Catalysed by pyruvate carboxylase: PC (103065742).
- Citrate <=> Acetyl-CoA. ATP + Citrate + CoA <=> ADP + Orthophosphate + Acetyl-CoA + Oxaloacetate (R00352, EC 2.3.3.8). Catalysed by ATP citrate (pro-S)-lyase: ACLY (103067911).
- (2S)-Ethylmalonyl-CoA <=> (2R)-Ethylmalonyl-CoA (R09979, EC 5.1.99.1). Catalysed by methylmalonyl-CoA/ethylmalonyl-CoA epimerase: MCEE.
- 2-Oxoglutarate <=> L-Glutamate. L-Glutamate + NADP+ + H2O <=> 2-Oxoglutarate + Ammonia + NADPH + H+ (R00248, EC 1.4.1.3). Catalysed by glutamate dehydrogenase (NAD(P)+): GLUD1 (103048735), 103064736.
- D-Erythrose 4-phosphate + Glycerone phosphate <=> Sedoheptulose 1,7-bisphosphate. Sedoheptulose 1,7-bisphosphate <=> Glycerone phosphate + D-Erythrose 4-phosphate (R01829, EC 4.1.2.13). Catalysed by fructose-bisphosphate aldolase, class I: ALDOC, ALDOA, ALDOB.
- Isopentenyl phosphate <=> Isopentenyl diphosphate. ATP + Isopentenyl phosphate <=> ADP + Isopentenyl diphosphate (R10093, EC 2.7.4.26). Catalysed by isopentenyl phosphate kinase: 103049702.
- 3-Methyl-2-oxobutanoic acid <=> L-Valine. L-Valine + 2-Oxoglutarate <=> 3-Methyl-2-oxobutanoic acid + L-Glutamate (R01214, EC 2.6.1.42). Catalysed by branched-chain amino acid aminotransferase: BCAT2, BCAT1.
- (S)-3-Methyl-2-oxopentanoic acid <=> L-Isoleucine. L-Isoleucine + 2-Oxoglutarate <=> (S)-3-Methyl-2-oxopentanoic acid + L-Glutamate (R02199, EC 2.6.1.42). Catalysed by branched-chain amino acid aminotransferase: BCAT2, BCAT1.
- D-Glycerate <=> 2-Phospho-D-glycerate. D-Glycerate + ATP <=> 2-Phospho-D-glycerate + ADP (R08572, EC 2.7.1.165). Catalysed by glycerate 2-kinase: GLYCTK (103057227).
- L-Glutamate <=> L-Glutamyl-tRNA(Glu). tRNA(Glu) + L-Glutamate + ATP <=> L-Glutamyl-tRNA(Glu) + Diphosphate + AMP (R05578, EC 6.1.1.17). Catalysed by glutamyl-tRNA synthetase: EARS2 (103059434); bifunctional glutamyl/prolyl-tRNA synthetase: EPRS1 (103056731).
- Malonyl-[acp] methyl ester <=> 3-Ketoglutaryl-[acp] methyl ester. Malonyl-[acp] methyl ester + Malonyl-[acyl-carrier protein] <=> 3-Ketoglutaryl-[acp] methyl ester + CO2 + Acyl-carrier protein (R10115, EC 2.3.1.179). Catalysed by 3-oxoacyl-[acyl-carrier-protein] synthase II: OXSM.
- Glutaryl-[acp] methyl ester <=> 3-Ketopimeloyl-[acp] methyl ester. Glutaryl-[acp] methyl ester + Malonyl-[acyl-carrier protein] <=> 3-Ketopimeloyl-[acp] methyl ester + CO2 + Acyl-carrier protein (R10119, EC 2.3.1.179). Catalysed by 3-oxoacyl-[acyl-carrier-protein] synthase II: OXSM.
- Uridine <=> alpha-D-Ribose 1-phosphate. Uridine + Orthophosphate <=> Uracil + alpha-D-Ribose 1-phosphate (R01876, EC 2.4.2.3). Catalysed by uridine phosphorylase: UPP1 (103053002), UPP2 (103054352).
- Riboflavin <=> FMN. ATP + Riboflavin <=> ADP + FMN (R00549, EC 2.7.1.26). Catalysed by riboflavin kinase: RFK (103067809).
- FMN <=> FAD. ATP + FMN <=> Diphosphate + FAD (R00161, EC 2.7.7.2). Catalysed by FAD synthetase: FLAD1 (103059202).
- 5-Methoxy-2-methyl-3-(all-trans-polyprenyl)benzene-1,4-diol <=> 3-Demethylubiquinol. 5-Methoxy-2-methyl-3-(all-trans-polyprenyl)benzene-1,4-diol + Reduced acceptor + Oxygen <=> 3-Demethylubiquinol + Acceptor + H2O (R12067, EC 1.14.99.60). Catalysed by 3-demethoxyubiquinol 3-hydroxylase: COQ7.
- L-Cystathionine <=> L-Homocysteine. L-Cystathionine + H2O <=> L-Homocysteine + Ammonia + Pyruvate (R01286, EC 4.4.1.13). Catalysed by kynurenine---oxoglutarate transaminase / cysteine-S-conjugate beta-lyase / glutamine---phenylpyruvate transaminase: KYAT3 (103054557), KYAT1 (103058068).
- L-Homocysteine <=> L-Methionine. 5-Methyltetrahydrofolate + L-Homocysteine <=> Tetrahydrofolate + L-Methionine (R00946, EC 2.1.1.13). Catalysed by 5-methyltetrahydrofolate--homocysteine methyltransferase: MTR (103049510).
- Cob(II)yrinate a,c diamide <=> Adenosyl cobyrinate a,c diamide. 2 ATP + 2 Cob(II)yrinate a,c diamide + [Reduced NADPH---hemoprotein reductase] <=> 2 Triphosphate + 2 Adenosyl cobyrinate a,c diamide + [Oxidized NADPH---hemoprotein reductase] (R12184, EC 2.5.1.17). Catalysed by cob(I)alamin adenosyltransferase: MMAB (103059605).
- 5-Carboxy-2-pentenoyl-CoA <=> (3S)-3-Hydroxyadipyl-CoA. 5-Carboxy-2-pentenoyl-CoA + H2O <=> (3S)-3-Hydroxyadipyl-CoA (R06942, EC 4.2.1.17). Catalysed by enoyl-CoA hydratase: ECHS1; enoyl-CoA hydratase / 3-hydroxyacyl-CoA dehydrogenase / 3,2-trans-enoyl-CoA isomerase: EHHADH; enoyl-CoA hydratase / long-chain 3-hydroxyacyl-CoA dehydrogenase: HADHA.
- (3S)-3-Hydroxyadipyl-CoA <=> 3-Oxoadipyl-CoA. (3S)-3-Hydroxyadipyl-CoA + NAD+ <=> 3-Oxoadipyl-CoA + NADH + H+ (R06941, EC 1.1.1.35). Catalysed by 3-hydroxyacyl-CoA dehydrogenase: HADH; enoyl-CoA hydratase / 3-hydroxyacyl-CoA dehydrogenase / 3,2-trans-enoyl-CoA isomerase: EHHADH.
- D-Fructose 6-phosphate <=> D-Mannose 6-phosphate. D-Mannose 6-phosphate <=> D-Fructose 6-phosphate (R00772, EC 5.3.1.8). Catalysed by mannose-6-phosphate isomerase: MPI (103063604).
- L-Galactose <=> L-Galactono-1,4-lactone. L-Galactose + NAD+ <=> L-Galactono-1,4-lactone + NADH + H+ (R07675, EC 1.1.1.122). Catalysed by D-threo-aldose 1-dehydrogenase: HSD17B14 (103058978).
- Oxaloacetate <=> L-Aspartate. L-Aspartate + 2-Oxoglutarate <=> Oxaloacetate + L-Glutamate (R00355, EC 2.6.1.1). Catalysed by aspartate aminotransferase, cytoplasmic: GOT1, GOT1L1; aspartate aminotransferase, mitochondrial: GOT2.
- Pyruvate <=> L-Alanine. L-Alanine + 2-Oxoglutarate <=> Pyruvate + L-Glutamate (R00258, EC 2.6.1.2). Catalysed by alanine transaminase: GPT (103053092), GPT2 (103065601).
- (R)-4'-Phosphopantothenoyl-L-cysteine <=> Pantetheine 4'-phosphate. (R)-4'-Phosphopantothenoyl-L-cysteine <=> Pantetheine 4'-phosphate + CO2 (R03269, EC 4.1.1.36). Catalysed by phosphopantothenoylcysteine decarboxylase: PPCDC (103053149).
- Pantetheine 4'-phosphate <=> Dephospho-CoA. ATP + Pantetheine 4'-phosphate <=> Diphosphate + Dephospho-CoA (R03035, EC 2.7.7.3). Catalysed by phosphopantetheine adenylyltransferase / dephospho-CoA kinase: COASY (103048219).
- 7,8-Dihydroneopterin 3'-triphosphate <=> 6-Carboxy-5,6,7,8-tetrahydropterin. 7,8-Dihydroneopterin 3'-triphosphate + H2O <=> 6-Carboxy-5,6,7,8-tetrahydropterin + Acetaldehyde + Triphosphate (R09959, EC 4.1.2.50). Catalysed by 6-pyruvoyltetrahydropterin/6-carboxytetrahydropterin synthase: PTS, 103053343.
- Acetate <=> Acetyl-CoA. ATP + Acetate + CoA <=> AMP + Diphosphate + Acetyl-CoA (R00235, EC 6.2.1.1). Catalysed by acetyl-CoA synthetase: ACSS2 (103048574), 103052928, ACSS1 (103056174).
- 2-Oxo-3-hydroxy-4-phosphobutanoate <=> O-Phospho-4-hydroxy-L-threonine. O-Phospho-4-hydroxy-L-threonine + 2-Oxoglutarate <=> 2-Oxo-3-hydroxy-4-phosphobutanoate + L-Glutamate (R05085, EC 2.6.1.52). Catalysed by phosphoserine aminotransferase: PSAT1.
- Pyridoxine phosphate <=> Pyridoxal phosphate. Pyridoxine phosphate + Oxygen <=> Hydrogen peroxide + Pyridoxal phosphate (R00278, EC 1.4.3.5). Catalysed by pyridoxamine 5'-phosphate oxidase: PNPO (103067125).
- Thiamin monophosphate <=> Thiamine. Thiamin monophosphate + H2O <=> Thiamine + Orthophosphate (R02135, EC 3.1.3.1, 3.1.3.2). Catalysed by alkaline phosphatase: ALPL, 103054965, 112540691; low molecular weight phosphotyrosine protein phosphatase: ACP1 (103063369).
- Thiamine <=> Thiamin diphosphate. ATP + Thiamine <=> AMP + Thiamin diphosphate (R00619, EC 2.7.6.2). Catalysed by thiamine pyrophosphokinase: TPK1 (103055709).
- L-Tryptophan <=> Tryptamine. L-Tryptophan <=> Tryptamine + CO2 (R00685, EC 4.1.1.105, 4.1.1.28). Catalysed by aromatic-L-amino-acid/L-tryptophan decarboxylase: DDC.
- 2-trans,6-trans-Farnesal <=> Farnesoic acid. 2-trans,6-trans-Farnesal + NAD+ + H2O <=> Farnesoic acid + NADH + H+ (R08146, EC 1.2.1.3). Catalysed by aldehyde dehydrogenase (NAD+): ALDH2, ALDH16A1, ALDH3A2.
- L-Threonine <=> 2-Oxobutanoate. L-Threonine <=> 2-Oxobutanoate + Ammonia (R00996, EC 4.3.1.19). Catalysed by threonine dehydratase: 103052365; L-serine/L-threonine ammonia-lyase: SDSL, SDS.
- L-Cystathionine <=> L-Cysteine. L-Cystathionine + H2O <=> L-Cysteine + Ammonia + 2-Oxobutanoate (R01001, EC 4.4.1.1). Catalysed by cystathionine gamma-lyase: CTH (103067481).
- L-Tyrosine <=> Tyramine. L-Tyrosine <=> Tyramine + CO2 (R00736, EC 4.1.1.28). Catalysed by aromatic-L-amino-acid/L-tryptophan decarboxylase: DDC.
- Ammonia <=> L-Glutamine. ATP + L-Glutamate + Ammonia <=> ADP + Orthophosphate + L-Glutamine (R00253, EC 6.3.1.2). Catalysed by glutamine synthetase: GLUL (103052634), 103058433.
- (2R)-3-Sulfolactate <=> 3-Sulfopyruvate. (2R)-3-Sulfolactate + NAD+ <=> 3-Sulfopyruvate + NADH + H+ (R07136, EC 1.1.1.37). Catalysed by malate dehydrogenase: MDH1; malate dehydrogenase: MDH2.
- N-Acetylornithine <=> L-Ornithine. N-Acetylornithine + H2O <=> Acetate + L-Ornithine (R00669, EC 3.5.1.14). Catalysed by aminoacylase: ACY1 (103050622).
- L-Aspartate <=> beta-Alanine. L-Aspartate <=> beta-Alanine + CO2 (R00489, EC 4.1.1.11, 4.1.1.15). Catalysed by glutamate decarboxylase: GAD1, 103053958, GAD2; sulfinoalanine decarboxylase / aspartate 1-decarboxylase: GADL1 (103050663), CSAD (103066892).
- Pantothenate <=> D-4'-Phosphopantothenate. ATP + Pantothenate <=> ADP + D-4'-Phosphopantothenate (R03018, EC 2.7.1.33). Catalysed by type II pantothenate kinase: 103055938, PANK2 (103057938), PANK1 (103061454).
- Dephospho-CoA <=> CoA. ATP + Dephospho-CoA <=> ADP + CoA (R00130, EC 2.7.1.24). Catalysed by phosphopantetheine adenylyltransferase / dephospho-CoA kinase: COASY.
- Acetoacetate <=> (R)-3-Hydroxybutanoate. (R)-3-Hydroxybutanoate + NAD+ <=> Acetoacetate + NADH + H+ (R01361, EC 1.1.1.30). Catalysed by 3-hydroxybutyrate dehydrogenase: 103051702, BDH1 (103054298).
- UDP-glucose <=> Amylose. UDP-glucose + Amylose <=> UDP + Amylose (R00292, EC 2.4.1.11). Catalysed by glycogen synthase: GYS1 (103048016), GYS2 (103058373); glycogenin: GYG1 (103060810), GYG2 (103068160).
- Spermine <=> 3-Aminopropanal. Spermine + Oxygen + H2O <=> Spermidine + 3-Aminopropanal + Hydrogen peroxide (R09076, EC 1.5.3.16). Catalysed by spermine oxidase: SMOX (103052732).
- 3-Aminopropanal <=> beta-Alanine. 3-Aminopropanal + NAD+ + H2O <=> beta-Alanine + NADH + H+ (R00904, EC 1.2.1.3, 1.2.1.5). Catalysed by aldehyde dehydrogenase (NAD+): ALDH2, ALDH16A1, ALDH3A2; aldehyde dehydrogenase (NAD(P)+): 103048818, ALDH3B1 (103058133), 103059634, 103063313; aldehyde dehydrogenase family 9 member A1: ALDH9A1; aldehyde dehydrogenase family 7 member A1: ALDH7A1.
- dTDP-glucose <=> dTDP-4-oxo-6-deoxy-D-glucose. dTDP-glucose <=> dTDP-4-oxo-6-deoxy-D-glucose + H2O (R06513, EC 4.2.1.46). Catalysed by dTDP-glucose 4,6-dehydratase: TGDS (103066161).
- N-Acetyl-alpha-D-galactosamine 1-phosphate <=> UDP-N-acetyl-D-galactosamine. UTP + N-Acetyl-alpha-D-galactosamine 1-phosphate <=> Diphosphate + UDP-N-acetyl-D-galactosamine (R10183, EC 2.7.7.83). Catalysed by UDP-N-acetylglucosamine/UDP-N-acetylgalactosamine diphosphorylase: UAP1L1, UAP1.
- Glycerone <=> Glycerone phosphate. ATP + Glycerone <=> ADP + Glycerone phosphate (R01011, EC 2.7.1.29). Catalysed by triose/dihydroxyacetone kinase / FAD-AMP lyase (cyclizing): TKFC (103056665).
- L-Arginine <=> Agmatine. L-Arginine <=> Agmatine + CO2 (R00566, EC 4.1.1.19). Catalysed by arginine decarboxylase: AZIN2 (103066504).
- (S)-Malate <=> Pyruvate + CO2. (S)-Malate + NADP+ <=> Pyruvate + CO2 + NADPH + H+ (R00216, EC 1.1.1.40). Catalysed by malate dehydrogenase (oxaloacetate-decarboxylating)(NADP+): ME1 (103063710).
- Sulfate <=> Adenylyl sulfate. ATP + Sulfate <=> Diphosphate + Adenylyl sulfate (R00529, EC 2.7.7.4). Catalysed by 3'-phosphoadenosine 5'-phosphosulfate synthase: PAPSS1 (103051430), PAPSS2 (103063318).
- Adenylyl sulfate <=> 3'-Phosphoadenylyl sulfate. ATP + Adenylyl sulfate <=> ADP + 3'-Phosphoadenylyl sulfate (R00509, EC 2.7.1.25). Catalysed by 3'-phosphoadenosine 5'-phosphosulfate synthase: PAPSS1, PAPSS2.
- 2,5-Dioxopentanoate <=> 2-Oxoglutarate. 2,5-Dioxopentanoate + NADP+ + H2O <=> 2-Oxoglutarate + NADPH + H+ (R00264, EC 1.2.1.3). Catalysed by aldehyde dehydrogenase (NAD+): ALDH2, ALDH16A1, ALDH3A2.
- Phenylpyruvate <=> L-Phenylalanine. L-Phenylalanine + 2-Oxoglutarate <=> Phenylpyruvate + L-Glutamate (R00694, EC 2.6.1.1, 2.6.1.5). Catalysed by tyrosine aminotransferase: TAT; aspartate aminotransferase, cytoplasmic: GOT1, GOT1L1; aspartate aminotransferase, mitochondrial: GOT2.
- alpha-D-Glucose 6-phosphate <=> D-Glucose 1-phosphate. D-Glucose 1-phosphate <=> alpha-D-Glucose 6-phosphate (R00959, EC 5.4.2.2). Catalysed by phosphoglucomutase: PGM1; phosphoglucomutase / phosphopentomutase: PGM2 (103051020).
- Dihydrolipoylprotein <=> Enzyme N6-(dihydrolipoyl)lysine. Dihydrolipoylprotein + Lipoyl-carrier protein E2 <=> Glycine cleavage system H + Enzyme N6-(dihydrolipoyl)lysine (R12432, EC 2.3.1.204). Catalysed by lipoyltransferase 1: LIPT1.
- L-Glutamate 5-semialdehyde <=> L-Glutamate. L-Glutamate 5-semialdehyde + NADP+ + H2O <=> L-Glutamate + NADPH + H+ (R13148, EC 1.2.1.88). Catalysed by 1-pyrroline-5-carboxylate dehydrogenase: ALDH4A1 (103048409).
- D-Mannose 6-phosphate <=> 3-Deoxy-D-glycero-D-galacto-non-2-ulopyranosonate 9-phosphate. Phosphoenolpyruvate + D-Mannose 6-phosphate + H2O <=> 3-Deoxy-D-glycero-D-galacto-non-2-ulopyranosonate 9-phosphate + Orthophosphate (R11439, EC 2.5.1.132). Catalysed by sialic acid synthase: NANS.
- 3-Deoxy-D-glycero-D-galacto-non-2-ulopyranosonate <=> CMP-3-deoxy-D-glycero-D-galacto-non-2-ulopyranosonate. CTP + 3-Deoxy-D-glycero-D-galacto-non-2-ulopyranosonate <=> Diphosphate + CMP-3-deoxy-D-glycero-D-galacto-non-2-ulopyranosonate (R11441, EC 2.7.7.92). Catalysed by N-acylneuraminate/3-deoxy-D-glycero-D-galacto-nononate cytidylyltransferase: CMAS.
- UDP-glucuronate <=> UDP-D-xylose. UDP-glucuronate <=> UDP-D-xylose + CO2 (R01384, EC 4.1.1.35). Catalysed by UDP-glucuronate decarboxylase: 103049195, UXS1 (103062647).
- myo-Inositol <=> D-Glucuronate. myo-Inositol + Oxygen <=> D-Glucuronate + H2O (R01184, EC 1.13.99.1). Catalysed by inositol oxygenase: MIOX (103051449).
- N-Acetyl-D-glucosamine <=> N-Acetyl-D-glucosamine 6-phosphate. ATP + N-Acetyl-D-glucosamine <=> ADP + N-Acetyl-D-glucosamine 6-phosphate (R01201, EC 2.7.1.59). Catalysed by N-acetylglucosamine kinase: NAGK (103067917).
- L-Ornithine <=> Putrescine. L-Ornithine <=> Putrescine + CO2 (R00670, EC 4.1.1.17). Catalysed by ornithine decarboxylase: ODC1 (103066739).
- Lc3Cer <=> Paragloboside. UDP-D-galactose + Lc3Cer <=> UDP + Paragloboside (R05977, EC 2.4.1.275, 2.4.1.-). Catalysed by beta-1,4-galactosyltransferase 1: B4GALT1; beta-1,4-galactosyltransferase 2: B4GALT2; beta-1,4-galactosyltransferase 3: 103050267, B4GALT3, 103068003; beta-1,4-galactosyltransferase 4: B4GALT4 (103068176).
- Hexadecanoic acid <=> Palmitoyl-CoA. ATP + Hexadecanoic acid + CoA <=> AMP + Palmitoyl-CoA + Diphosphate (R01280, EC 6.2.1.3). Catalysed by long-chain-fatty-acid---CoA ligase: ACSL1 (103049135), ACSL4 (103052537), ACSL3 (103060371), ACSL6 (103062597); long-chain-fatty-acid---CoA ligase: ACSBG1 (103059225), ACSBG2 (103067962).
- Ubiquinone + NADH + H+ => Ubiquinol + NAD+. Ubiquinone + NADH + H+ + 4 H+ <=> Ubiquinol + NAD+ + 4 H+ (R11945, EC 7.1.1.2). Catalysed by NADH dehydrogenase (ubiquinone) Fe-S protein 1: NDUFS1 (103051990); NADH dehydrogenase (ubiquinone) Fe-S protein 2: NDUFS2 (103061099); NADH dehydrogenase (ubiquinone) Fe-S protein 3: NDUFS3 (103065977); NADH dehydrogenase (ubiquinone) Fe-S protein 8: NDUFS8 (103054957); NADH dehydrogenase (ubiquinone) flavoprotein 1: NDUFV1 (103052075); NADH dehydrogenase (ubiquinone) flavoprotein 2: NDUFV2 (103066080).
- Ubiquinone + Succinate <=> Ubiquinol + Fumarate (R13223, EC 1.3.5.1). Catalysed by succinate dehydrogenase (ubiquinone) flavoprotein subunit: SDHA; succinate dehydrogenase (ubiquinone) iron-sulfur subunit: SDHB.
- D-Ribose 5-phosphate <=> 5-Phospho-alpha-D-ribose 1-diphosphate. ATP + D-Ribose 5-phosphate <=> AMP + 5-Phospho-alpha-D-ribose 1-diphosphate (R01049, EC 2.7.6.1). Catalysed by ribose-phosphate pyrophosphokinase: PRPS2 (103053315), PRPS1 (103063739).
- (Glc)3 (GlcNAc)2 (Man)9 (PP-Dol)1 + Protein asparagine <=> Dolichyl diphosphate + (Glc)3 (GlcNAc)2 (Man)9 (Asn)1. Protein asparagine + G00008 <=> Dolichyl diphosphate + G00009 (R05976, EC 2.4.99.18). Catalysed by dolichyl-diphosphooligosaccharide---protein glycosyltransferase subunit 4: OST4 (107326085); dolichyl-diphosphooligosaccharide---protein glycosyltransferase: STT3B (103049912), STT3A (103064352); dolichyl-diphosphooligosaccharide---protein glycosyltransferase subunit 1 (ribophorin I): RPN1 (103053340); dolichyl-diphosphooligosaccharide---protein glycosyltransferase subunit 2 (ribophorin II): RPN2 (103067090); dolichyl-diphosphooligosaccharide---protein glycosyltransferase subunit DAD1/OST2: DAD1 (103053715); dolichyl-diphosphooligosaccharide---protein glycosyltransferase subunit DDOST/WBP1: DDOST (103061139).
- ADP + Orthophosphate <=> ATP + H2O. ATP + H2O <=> ADP + Orthophosphate (R00086, EC 3.6.1.15, 3.6.1.5, 3.6.1.-). Catalysed by adenosinetriphosphatase: ENTPD2 (103052438); apyrase: ENTPD3 (103052703), ENTPD1 (103053833), ENTPD8 (103066259); nucleoside-triphosphatase: NTPCR (103062293).
- Malonyl-[acyl-carrier protein] + Hexadecanoyl-[acp] <=> 3-Oxostearoyl-[acp]. Hexadecanoyl-[acp] + Malonyl-[acyl-carrier protein] <=> 3-Oxostearoyl-[acp] + Acyl-carrier protein + CO2 (R07762, EC 2.3.1.179, 2.3.1.199). Catalysed by 3-oxoacyl-[acyl-carrier-protein] synthase II: OXSM; elongation of very long chain fatty acids protein 6: ELOVL6 (103061749).
- Tetradecanoyl-[acp] <=> Tetradecanoic acid. Tetradecanoyl-[acp] + H2O <=> Acyl-carrier protein + Tetradecanoic acid (R08159, EC 3.1.2.14). Catalysed by fatty acid synthase, animal type: FASN.
- Hexadecanoyl-[acp] <=> Hexadecanoic acid. Hexadecanoyl-[acp] + H2O <=> Acyl-carrier protein + Hexadecanoic acid (R01706, EC 2.3.1.85). Catalysed by fatty acid synthase, animal type: FASN.
- Hexadecanoic acid <=> Palmitoyl-CoA. Palmitoyl-CoA + H2O <=> CoA + Hexadecanoic acid (R01274, EC 3.1.2.2, 3.1.2.22). Catalysed by acyl-coenzyme A thioesterase 1/2/4: 103052232, 103063836, 103064477; palmitoyl-protein thioesterase: PPT2 (103048105), PPT1 (103065485); acyl-coenzyme A thioesterase 7: ACOT7 (103057456).
- Palmitoyl-CoA + Retinol <=> CoA + Retinyl palmitate (R02367, EC 2.3.1.76). Catalysed by diacylglycerol O-acyltransferase 1: DGAT1.
- Links Retinyl palmitate and Hexadecanoic acid + Retinol. Retinyl palmitate + H2O <=> Retinol + Hexadecanoic acid (R02368, EC 3.1.1.-). Catalysed by patatin-like phospholipase domain-containing protein 4: PNPLA4 (103052521).
- Retinol <=> Retinal. Retinol + NAD+ <=> Retinal + NADH + H+ (R02124, EC 1.1.1.1, 1.1.1.105). Catalysed by S-(hydroxymethyl)glutathione dehydrogenase / alcohol dehydrogenase: 103067637; retinol dehydrogenase / 3alpha-hydroxysteroid dehydrogenase: DHRS9; retinol dehydrogenase 16: 103062275, 103065145, 103066025; 17beta-estradiol 17-dehydrogenase / all-trans-retinol dehydrogenase (NAD+) / 3alpha(17beta)-hydroxysteroid dehydrogenase (NAD+): 103063622; alcohol dehydrogenase 1/7: 103066232, 103066617, 103066859, 103067257; all-trans-retinol dehydrogenase (NAD+): SDR16C5 (103063029); dehydrogenase/reductase SDR family member 7C: 103061621, DHRS7C (103065702).
- Retinal <=> Retinoate. Retinal + NAD+ + H2O <=> Retinoate + NADH + H+ (R02123, EC 1.2.1.36). Catalysed by retinal dehydrogenase: ALDH1A2 (103055946), ALDH1A3 (103056376), ALDH1A1 (103057171).
- Retinoate <=> all-trans-4-Hydroxyretinoic acid. Retinoate + [Reduced NADPH---hemoprotein reductase] + Oxygen <=> all-trans-4-Hydroxyretinoic acid + [Oxidized NADPH---hemoprotein reductase] + H2O (R08392, EC 1.14.14.1, 1.14.14.-). Catalysed by cytochrome P450 family 2 subfamily C: 103054127, 103067414; cytochrome P450 family 2 subfamily W1: 103060913, 103061481; cytochrome P450 family 3 subfamily A: 103050164, 103050666; cytochrome P450 family 26 subfamily A: CYP26A1 (103064486); cytochrome P450 family 26 subfamily B: CYP26B1 (103052492); cytochrome P450 family 26 subfamily C: CYP26C1 (103066292).
- Retinal <=> Retinoate. Retinal + Oxygen + H2O <=> Retinoate + Hydrogen peroxide (R02125, EC 1.2.3.1). Catalysed by aldehyde oxidase: AOX1 (103048615).
- Links Retinol and Retinyl ester. Acyl-CoA + Retinol <=> CoA + Retinyl ester (R02366, EC 2.3.1.76). Catalysed by diacylglycerol O-acyltransferase 1: DGAT1.
- Links Retinyl ester and 11-cis-Retinol. Retinyl ester + H2O <=> 11-cis-Retinol + Fatty acid (R08388, EC 3.1.1.64). Catalysed by retinoid isomerohydrolase / lutein isomerase: RPE65 (103048404).
- 11-cis-Retinol <=> 11-cis-Retinyl palmitate. Palmitoyl-CoA + 11-cis-Retinol <=> CoA + 11-cis-Retinyl palmitate (R08381, EC 2.3.1.76). Catalysed by diacylglycerol O-acyltransferase 1: DGAT1.
- 11-cis-Retinol <=> 11-cis-Retinyl palmitate. Palmitoylphosphatidylcholine + 11-cis-Retinol <=> 11-cis-Retinyl palmitate + 2-Acyl-sn-glycero-3-phosphocholine (R08389, EC 2.3.1.135). Catalysed by phosphatidylcholine-retinol O-acyltransferase: LRAT (103061458).
- Retinol <=> Retinal. Retinol + NADP+ <=> Retinal + NADPH + H+ (R08379, EC 1.1.1.300, 1.1.1.-). Catalysed by short-chain dehydrogenase/reductase 3: DHRS3 (103054360); dehydrogenase/reductase SDR family member 4: 103056418; retinol dehydrogenase 8: RDH8 (103051172), 103058237; retinol dehydrogenase 10: RDH10 (103068234); retinol dehydrogenase 12: 103055029.
- Links Retinol and Retinyl ester. Phosphatidylcholine + Retinol <=> 2-Acyl-sn-glycero-3-phosphocholine + Retinyl ester (R08387, EC 2.3.1.135). Catalysed by phosphatidylcholine-retinol O-acyltransferase: LRAT.
- Pantetheine 4'-phosphate <=> Dephospho-CoA. Dephospho-CoA + H2O <=> Pantetheine 4'-phosphate + AMP (R03036, EC 3.6.1.9). Catalysed by ectonucleotide pyrophosphatase/phosphodiesterase family member 1/3: ENPP1 (103048469), ENPP3 (103048850).
- Acetyl-CoA <=> Malonyl-CoA. Malonyl-CoA <=> Acetyl-CoA + CO2 (R00233, EC 4.1.1.9). Catalysed by malonyl-CoA decarboxylase: MLYCD (103061120).
- Malonyl-CoA <=> Very-long-chain 3-oxoacyl-CoA. Very-long-chain acyl-CoA + Malonyl-CoA <=> Very-long-chain 3-oxoacyl-CoA + CO2 + CoA (R10825, EC 2.3.1.199). Catalysed by elongation of very long chain fatty acids protein 6: ELOVL6; elongation of very long chain fatty acids protein 2: ELOVL2 (103059597); elongation of very long chain fatty acids protein 5: ELOVL5 (103059591); elongation of very long chain fatty acids protein 1: ELOVL1 (103057461); elongation of very long chain fatty acids protein 4: ELOVL4 (103053806); elongation of very long chain fatty acids protein 7: ELOVL7 (103054730).
- Acetoacetyl-CoA <=> Acetoacetate. Succinyl-CoA + Acetoacetate <=> Succinate + Acetoacetyl-CoA (R00410, EC 2.8.3.5). Catalysed by 3-oxoacid CoA-transferase: OXCT1 (103052512).
- Acetoacetyl-CoA <=> Acetoacetate. ATP + Acetoacetate + CoA <=> AMP + Diphosphate + Acetoacetyl-CoA (R01357, EC 6.2.1.16). Catalysed by acetoacetyl-CoA synthetase: AACS (103067794).
- Cholesterol <=> Cholesterol sulfate. Cholesterol + Sulfate <=> Cholesterol sulfate + H2O (R08941, EC 3.1.6.2). Catalysed by steryl-sulfatase: STS (103055491).
